One subsystem of AGORA2 Escherichia coli NCCP15657, a genome-scale metabolic model of Escherichia coli NCCP15657, version 2.01: 1155 reactions (part 4 of 6).

- Glycyl-L-aspartate [extracellular space] <-> Glycyl-L-aspartate [periplasm]. Glycyl-L-aspartate diffusion extracellular to periplasm, no gene assigned.
- ATP [cytosol] + Glycyl-L-aspartate [periplasm] + H2O [cytosol] -> ADP [cytosol] + Glycyl-L-aspartate [cytosol] + H+ [cytosol] + phosphate [cytosol]. Glycyl-L-aspartate transport via ABC system, periplasmatic, no gene assigned.
- glycine betaine [extracellular space] <-> glycine betaine [periplasm]. glycine betaine diffusion extracellular to periplasm, no gene assigned.
- ATP [cytosol] + glycine betaine [periplasm] + H2O [cytosol] -> ADP [cytosol] + glycine betaine [cytosol] + H+ [cytosol] + phosphate [cytosol]. Glycine betaine transport via ABC system, periplasmatic, no gene assigned.
- glycine betaine [periplasm] + H+ [periplasm] <-> glycine betaine [cytosol] + H+ [cytosol]. Glycine betaine transport via proton symport, reversible, periplasmatic, no gene assigned.
- Glycerol 3-phosphate [extracellular space] <-> Glycerol 3-phosphate [periplasm]. Glycerol 3-phosphate diffusion extracellular to periplasm, no gene assigned.
- ATP [cytosol] + Glycerol 3-phosphate [periplasm] + H2O [cytosol] -> ADP [cytosol] + Glycerol 3-phosphate [cytosol] + H+ [cytosol] + phosphate [cytosol]. sn-Glycerol 3-phosphate transport via ABC system, periplasmatic (EC 3.6.3.20), no gene assigned.
- Glycerol 3-phosphate [periplasm] + H+ [periplasm] -> Glycerol 3-phosphate [cytosol] + H+ [cytosol]. glycerol-3-phosphate transport in via proton symport irreversible, periplasmatic, no gene assigned.
- glycolate [extracellular space] <-> glycolate [periplasm]. glycolate diffusion extracellular to periplasm, no gene assigned.
- glycolate [periplasm] + H+ [periplasm] <-> glycolate [cytosol] + H+ [cytosol]. glycolate transport via proton symport, reversible, periplasmatic, no gene assigned.
- Gly-Cys [extracellular space] <-> Gly-Cys [periplasm]. Gly-Cys diffusion extracellular to periplasm, no gene assigned.
- ATP [cytosol] + Gly-Cys [periplasm] + H2O [cytosol] -> ADP [cytosol] + Gly-Cys [cytosol] + H+ [cytosol] + phosphate [cytosol]. Gly-Cys ABC transporter, periplasmatic, no gene assigned.
- Glycerol [extracellular space] <-> Glycerol [periplasm]. Glycerol diffusion extracellular to periplasm, no gene assigned.
- Glycerol [cytosol] <-> Glycerol [periplasm]. Glycerol Transport via Channel, periplasmatic, no gene assigned.
- Glycyl-L-glutamine [extracellular space] <-> Glycyl-L-glutamine [periplasm]. Glycyl-L-glutamine diffusion extracellular to periplasm, no gene assigned.
- ATP [cytosol] + Glycyl-L-glutamine [periplasm] + H2O [cytosol] -> ADP [cytosol] + Glycyl-L-glutamine [cytosol] + H+ [cytosol] + phosphate [cytosol]. Glycyl-L-glutamine transport via ABC system, periplasmatic, no gene assigned.
- Glycyl-L-glutamate [extracellular space] <-> Glycyl-L-glutamate [periplasm]. Glycyl-L-glutamate diffusion extracellular to periplasm, no gene assigned.
- ATP [cytosol] + Glycyl-L-glutamate [periplasm] + H2O [cytosol] -> ADP [cytosol] + Glycyl-L-glutamate [cytosol] + H+ [cytosol] + phosphate [cytosol]. Glycyl-L-glutamate transport via ABC system, periplasmatic, no gene assigned.
- Glycylleucine [extracellular space] <-> Glycylleucine [periplasm]. Glycylleucine diffusion extracellular to periplasm, no gene assigned.
- Glycylleucine [periplasm] + H+ [periplasm] -> Glycylleucine [cytosol] + H+ [cytosol]. Transport of Glycylleucine by the Apical Pept1 Amino Acid Transporters, periplasmatic, no gene assigned.
- Glycyl-L-methionine [extracellular space] <-> Glycyl-L-methionine [periplasm]. Glycyl-L-methionine diffusion extracellular to periplasm, no gene assigned.
- ATP [cytosol] + Glycyl-L-methionine [periplasm] + H2O [cytosol] -> ADP [cytosol] + Glycyl-L-methionine [cytosol] + H+ [cytosol] + phosphate [cytosol]. Glycyl-L-methionine transport via ABC system, periplasmatic, no gene assigned.
- Glycylphenylalanine [extracellular space] <-> Glycylphenylalanine [periplasm]. Glycylphenylalanine diffusion extracellular to periplasm, no gene assigned.
- ATP [cytosol] + Glycylphenylalanine [periplasm] + H2O [cytosol] -> ADP [cytosol] + Glycylphenylalanine [cytosol] + H+ [cytosol] + phosphate [cytosol]. Glycyl-L-phenylalanine transport via ABC system, periplasmatic, no gene assigned.
- Glycylproline [extracellular space] <-> Glycylproline [periplasm]. Glycylproline diffusion extracellular to periplasm, no gene assigned.
- ATP [cytosol] + Glycylproline [periplasm] + H2O [cytosol] -> ADP [cytosol] + Glycylproline [cytosol] + H+ [cytosol] + phosphate [cytosol]. Glycyl-L-proline transport via ABC system, periplasmatic, no gene assigned.
- Glycyl-L-tyrosine [extracellular space] <-> Glycyl-L-tyrosine [periplasm]. Glycyl-L-tyrosine diffusion extracellular to periplasm, no gene assigned.
- ATP [cytosol] + Glycyl-L-tyrosine [periplasm] + H2O [cytosol] -> ADP [cytosol] + Glycyl-L-tyrosine [cytosol] + H+ [cytosol] + phosphate [cytosol]. Glycyl-L-tyrosine transport via ABC system, periplasmatic, no gene assigned.
- Glycine [extracellular space] <-> Glycine [periplasm]. Glycine diffusion extracellular to periplasm, no gene assigned.
- Glycine [periplasm] + H+ [periplasm] <-> Glycine [cytosol] + H+ [cytosol]. Glycine Reversible Transport via Proton Symport, periplasmatic, no gene assigned.
- Gemfibrozil 1-O-Beta-Glucuronide [extracellular space] <-> Gemfibrozil 1-O-Beta-Glucuronide [periplasm]. Gemfibrozil 1-O-Beta-Glucuronide diffusion extracellular to periplasm, no gene assigned.
- Gemfibrozil 1-O-Beta-Glucuronide [periplasm] + H+ [periplasm] -> Gemfibrozil 1-O-Beta-Glucuronide [cytosol] + H+ [cytosol]. Glucuronate transport in via proton symport Gemfibrozil 1-O-Beta-Glucuronide, periplasmatic, no gene assigned.
- M3 Glucuronide [extracellular space] <-> M3 Glucuronide [periplasm]. M3 Glucuronide diffusion extracellular to periplasm, no gene assigned.
- M3 Glucuronide [periplasm] + H+ [periplasm] -> M3 Glucuronide [cytosol] + H+ [cytosol]. Glucuronate transport in via proton symport M3 Glucuronide, periplasmatic, no gene assigned.
- Gemfibrozil M3 (Benzoic Acid Metabolite) [cytosol] -> Gemfibrozil M3 (Benzoic Acid Metabolite) [periplasm]. beta-glucuronidase reaction product export Gemfibrozil M3 (Benzoic Acid Metabolite), periplasmatic, no gene assigned.
- Gemfibrozil M3 (Benzoic Acid Metabolite) [extracellular space] <-> Gemfibrozil M3 (Benzoic Acid Metabolite) [periplasm]. Gemfibrozil M3 (Benzoic Acid Metabolite) diffusion extracellular to periplasm, no gene assigned.
- M2 Glucuronide [extracellular space] <-> M2 Glucuronide [periplasm]. M2 Glucuronide diffusion extracellular to periplasm, no gene assigned.
- M2 Glucuronide [periplasm] + H+ [periplasm] -> M2 Glucuronide [cytosol] + H+ [cytosol]. Glucuronate transport in via proton symport M2 Glucuronide, periplasmatic, no gene assigned.
- Gemfibrozil M2 (Benzyl Alcohol Metabolite) [cytosol] -> Gemfibrozil M2 (Benzyl Alcohol Metabolite) [periplasm]. beta-glucuronidase reaction product export Gemfibrozil M2 (Benzyl Alcohol Metabolite), periplasmatic, no gene assigned.
- Gemfibrozil M2 (Benzyl Alcohol Metabolite) [extracellular space] <-> Gemfibrozil M2 (Benzyl Alcohol Metabolite) [periplasm]. Gemfibrozil M2 (Benzyl Alcohol Metabolite) diffusion extracellular to periplasm, no gene assigned.
- M1 Glucuronide [extracellular space] <-> M1 Glucuronide [periplasm]. M1 Glucuronide diffusion extracellular to periplasm, no gene assigned.
- M1 Glucuronide [periplasm] + H+ [periplasm] -> M1 Glucuronide [cytosol] + H+ [cytosol]. Glucuronate transport in via proton symport M1 Glucuronide, periplasmatic, no gene assigned.
- Gemfibrozil M1 (4-Ring Hydroxylated Metabolite) [cytosol] -> Gemfibrozil M1 (4-Ring Hydroxylated Metabolite) [periplasm]. beta-glucuronidase reaction product export Gemfibrozil M1 (4-Ring Hydroxylated Metabolite), periplasmatic, no gene assigned.
- Gemfibrozil M1 (4-Ring Hydroxylated Metabolite) [extracellular space] <-> Gemfibrozil M1 (4-Ring Hydroxylated Metabolite) [periplasm]. Gemfibrozil M1 (4-Ring Hydroxylated Metabolite) diffusion extracellular to periplasm, no gene assigned.
- Gemfibrozil [cytosol] -> Gemfibrozil [periplasm]. beta-glucuronidase reaction product export Gemfibrozil, periplasmatic, no gene assigned.
- Gemfibrozil [extracellular space] <-> Gemfibrozil [periplasm]. Gemfibrozil diffusion extracellular to periplasm, no gene assigned.
- Guanosine [extracellular space] <-> Guanosine [periplasm]. Guanosine diffusion extracellular to periplasm, no gene assigned.
- Guanosine [periplasm] + H+ [periplasm] <-> Guanosine [cytosol] + H+ [cytosol]. Guanosine Transport in via Proton Symport Reversible, periplasmatic, no gene assigned.
- glucuronide-thiomethyl-acetaminophen conjugate [extracellular space] <-> glucuronide-thiomethyl-acetaminophen conjugate [periplasm]. glucuronide-thiomethyl-acetaminophen conjugate diffusion extracellular to periplasm, no gene assigned.
- glucuronide-thiomethyl-acetaminophen conjugate [periplasm] + H+ [periplasm] -> glucuronide-thiomethyl-acetaminophen conjugate [cytosol] + H+ [cytosol]. Glucuronate transport in via proton symport glucuronide-thiomethyl-acetaminophen conjugate, periplasmatic, no gene assigned.
- H2O [extracellular space] <-> H2O [periplasm]. Water diffusion extracellular to periplasm, no gene assigned.
- H2O [periplasm] <-> H2O [cytosol]. H2O Transport via Diffusion, periplasmatic, no gene assigned.
- Hydrogen [cytosol] <-> Hydrogen [periplasm]. hydrogen transport, periplasmatic, no gene assigned.
- Hydrogen [extracellular space] <-> Hydrogen [periplasm]. Hydrogen diffusion extracellular to periplasm, no gene assigned.
- Hexadecanoate (n-C16:0) [extracellular space] <-> Hexadecanoate (n-C16:0) [periplasm]. Hexadecanoate (n-C16:0) diffusion extracellular to periplasm, no gene assigned.
- H+ [periplasm] + Hexadecanoate (n-C16:0) [periplasm] -> H+ [cytosol] + Hexadecanoate (n-C16:0) [cytosol]. Hexadecanoate transport via proton symport, periplasmatic, no gene assigned.
- hexanesulfonate [extracellular space] <-> hexanesulfonate [periplasm]. hexanesulfonate diffusion extracellular to periplasm, no gene assigned.
- ATP [cytosol] + H2O [cytosol] + hexanesulfonate [periplasm] -> ADP [cytosol] + H+ [cytosol] + hexanesulfonate [cytosol] + phosphate [cytosol]. hexanesulfonate transport via ABC system, periplasmatic, no gene assigned.
- ATP [cytosol] + H2O [cytosol] + Hg2+ [cytosol] -> ADP [cytosol] + H+ [cytosol] + Hg2+ [periplasm] + phosphate [cytosol]. Mercury (Hg+2) ABC transporter, periplasmatic, no gene assigned.
- Hg2+ [extracellular space] <-> Hg2+ [periplasm]. Hg2+ diffusion extracellular to periplasm, no gene assigned.
- L-histidine [extracellular space] <-> L-histidine [periplasm]. L-histidine diffusion extracellular to periplasm, no gene assigned.
- L-histidine [cytosol] <-> L-histidine [periplasm]. Transport of L-Histidine by Y+ Transporter, periplasmatic, no gene assigned.
- ATP [cytosol] + H2O [cytosol] + L-histidine [periplasm] -> ADP [cytosol] + H+ [cytosol] + L-histidine [cytosol] + phosphate [cytosol]. L-histidine transport via ABC system, periplasmatic (EC 3.6.3.21), no gene assigned.
- H+ [periplasm] + L-histidine [periplasm] -> H+ [cytosol] + L-histidine [cytosol]. L histidine transport in via proton symport, periplasmatic, no gene assigned.
- Hesperetin 3,7-Diglucuronide [extracellular space] <-> Hesperetin 3,7-Diglucuronide [periplasm]. Hesperetin 3,7-Diglucuronide diffusion extracellular to periplasm, no gene assigned.
- H+ [periplasm] + Hesperetin 3,7-Diglucuronide [periplasm] -> H+ [cytosol] + Hesperetin 3,7-Diglucuronide [cytosol]. Glucuronate transport in via proton symport Hesperetin 3 7-Diglucuronide, periplasmatic, no gene assigned.
- Hesperetin 3-O-Glucuronide 7-Sulfate [extracellular space] <-> Hesperetin 3-O-Glucuronide 7-Sulfate [periplasm]. Hesperetin 3-O-Glucuronide 7-Sulfate diffusion extracellular to periplasm, no gene assigned.
- H+ [periplasm] + Hesperetin 3-O-Glucuronide 7-Sulfate [periplasm] -> H+ [cytosol] + Hesperetin 3-O-Glucuronide 7-Sulfate [cytosol]. Glucuronate transport in via proton symport Hesperetin 3-O-Glucuronide 7-Sulfate, periplasmatic, no gene assigned.
- Hesperetin 3-O-Glucuronide (Aglycone Of Hesperidin) [extracellular space] <-> Hesperetin 3-O-Glucuronide (Aglycone Of Hesperidin) [periplasm]. Hesperetin 3-O-Glucuronide (Aglycone Of Hesperidin) diffusion extracellular to periplasm, no gene assigned.
- H+ [periplasm] + Hesperetin 3-O-Glucuronide (Aglycone Of Hesperidin) [periplasm] -> H+ [cytosol] + Hesperetin 3-O-Glucuronide (Aglycone Of Hesperidin) [cytosol]. Glucuronate transport in via proton symport Hesperetin 3-O-Glucuronide (Aglycone Of Hesperidin), periplasmatic, no gene assigned.
- Hesperetin 3-O-Glucuronide (Aglycone Of Hesperidin) [cytosol] -> Hesperetin 3-O-Glucuronide (Aglycone Of Hesperidin) [periplasm]. beta-glucuronidase reaction product export Hesperetin 3-O-Glucuronide (Aglycone Of Hesperidin), periplasmatic, no gene assigned.
- Hesperetin 3-O-Sulfate [cytosol] -> Hesperetin 3-O-Sulfate [periplasm]. beta-glucuronidase reaction product export Hesperetin 3-O-Sulfate, periplasmatic, no gene assigned.
- Hesperetin 3-O-Sulfate [extracellular space] <-> Hesperetin 3-O-Sulfate [periplasm]. Hesperetin 3-O-Sulfate diffusion extracellular to periplasm, no gene assigned.
- Hesperetin 7-O-Glucuronide 3-Sulfate [extracellular space] <-> Hesperetin 7-O-Glucuronide 3-Sulfate [periplasm]. Hesperetin 7-O-Glucuronide 3-Sulfate diffusion extracellular to periplasm, no gene assigned.
- H+ [periplasm] + Hesperetin 7-O-Glucuronide 3-Sulfate [periplasm] -> H+ [cytosol] + Hesperetin 7-O-Glucuronide 3-Sulfate [cytosol]. Glucuronate transport in via proton symport Hesperetin 7-O-Glucuronide 3-Sulfate, periplasmatic, no gene assigned.
- Hesperetin 7-O-Glucuronide (Aglycone Of Hesperidin) [extracellular space] <-> Hesperetin 7-O-Glucuronide (Aglycone Of Hesperidin) [periplasm]. Hesperetin 7-O-Glucuronide (Aglycone Of Hesperidin) diffusion extracellular to periplasm, no gene assigned.
- H+ [periplasm] + Hesperetin 7-O-Glucuronide (Aglycone Of Hesperidin) [periplasm] -> H+ [cytosol] + Hesperetin 7-O-Glucuronide (Aglycone Of Hesperidin) [cytosol]. Glucuronate transport in via proton symport Hesperetin 7-O-Glucuronide (Aglycone Of Hesperidin), periplasmatic, no gene assigned.
- Hesperetin 7-O-Glucuronide (Aglycone Of Hesperidin) [cytosol] -> Hesperetin 7-O-Glucuronide (Aglycone Of Hesperidin) [periplasm]. beta-glucuronidase reaction product export Hesperetin 7-O-Glucuronide (Aglycone Of Hesperidin), periplasmatic, no gene assigned.
- Hesperetin 7-O-Sulfate [cytosol] -> Hesperetin 7-O-Sulfate [periplasm]. beta-glucuronidase reaction product export Hesperetin 7-O-Sulfate, periplasmatic, no gene assigned.
- Hesperetin 7-O-Sulfate [extracellular space] <-> Hesperetin 7-O-Sulfate [periplasm]. Hesperetin 7-O-Sulfate diffusion extracellular to periplasm, no gene assigned.
- Hesperetin [cytosol] -> Hesperetin [periplasm]. beta-glucuronidase reaction product export Hesperetin, periplasmatic, no gene assigned.
- Hesperetin [extracellular space] <-> Hesperetin [periplasm]. Hesperetin diffusion extracellular to periplasm, no gene assigned.
- Hypoxanthine [extracellular space] <-> Hypoxanthine [periplasm]. Hypoxanthine diffusion extracellular to periplasm, no gene assigned.
- Hypoxanthine [periplasm] -> Hypoxanthine [cytosol]. Hypoxanthine transport irreversible, periplasmatic, no gene assigned.
- H+ [extracellular space] <-> H+ [periplasm]. proton diffusion extracellular to periplasm, no gene assigned.
- ibuprofen acyl glucuronide [extracellular space] <-> ibuprofen acyl glucuronide [periplasm]. ibuprofen acyl glucuronide diffusion extracellular to periplasm, no gene assigned.
- H+ [periplasm] + ibuprofen acyl glucuronide [periplasm] -> H+ [cytosol] + ibuprofen acyl glucuronide [cytosol]. Glucuronate transport in via proton symport ibuprofen acyl glucuronide, periplasmatic, no gene assigned.
- ibuprofen-S [cytosol] -> ibuprofen-S [periplasm]. beta-glucuronidase reaction product export ibuprofen-S, periplasmatic, no gene assigned.
- ibuprofen-S [extracellular space] <-> ibuprofen-S [periplasm]. ibuprofen-S diffusion extracellular to periplasm, no gene assigned.
- L-Idonate [extracellular space] <-> L-Idonate [periplasm]. L-Idonate diffusion extracellular to periplasm, no gene assigned.
- H+ [periplasm] + L-Idonate [periplasm] <-> H+ [cytosol] + L-Idonate [cytosol]. L-idonate transport via proton symport, reversible, periplasmatic (EC 3.6.3), no gene assigned.
- L-isoleucine [extracellular space] <-> L-isoleucine [periplasm]. L-isoleucine diffusion extracellular to periplasm, no gene assigned.
- ATP [cytosol] + H2O [cytosol] + L-isoleucine [periplasm] -> ADP [cytosol] + H+ [cytosol] + L-isoleucine [cytosol] + phosphate [cytosol]. L-isoleucine transport via ABC system, periplasmatic, no gene assigned.
- H+ [periplasm] + L-isoleucine [periplasm] <-> H+ [cytosol] + L-isoleucine [cytosol]. L-isoleucine reversible transport via proton symport, periplasmatic, no gene assigned.
- Indomethacin Glucuronide [extracellular space] <-> Indomethacin Glucuronide [periplasm]. Indomethacin Glucuronide diffusion extracellular to periplasm, no gene assigned.
- H+ [periplasm] + Indomethacin Glucuronide [periplasm] -> H+ [cytosol] + Indomethacin Glucuronide [cytosol]. Glucuronate transport in via proton symport Indomethacin Glucuronide, periplasmatic, no gene assigned.
- Indomethacin [cytosol] -> Indomethacin [periplasm]. beta-glucuronidase reaction product export Indomethacin, periplasmatic, no gene assigned.
- Indomethacin [extracellular space] <-> Indomethacin [periplasm]. Indomethacin diffusion extracellular to periplasm, no gene assigned.
- indole-3-acetate [extracellular space] <-> indole-3-acetate [periplasm]. indole-3-acetate diffusion extracellular to periplasm, no gene assigned.
- H+ [periplasm] + indole-3-acetate [periplasm] <-> H+ [cytosol] + indole-3-acetate [cytosol]. Indole-3-acetate transport in via proton symport reversible, periplasmatic, no gene assigned.
- Indole [extracellular space] <-> Indole [periplasm]. Indole diffusion extracellular to periplasm, no gene assigned.
- H+ [periplasm] + Indole [periplasm] <-> H+ [cytosol] + Indole [cytosol]. Indole transport via proton symport, reversible, periplasmatic, no gene assigned.
- Inosine [extracellular space] <-> Inosine [periplasm]. Inosine diffusion extracellular to periplasm, no gene assigned.
- H+ [periplasm] + Inosine [periplasm] <-> H+ [cytosol] + Inosine [cytosol]. Inosine Transport in via Proton Symport, Reversible, periplasmatic, no gene assigned.
- Indanyl Glucuronide M1 [extracellular space] <-> Indanyl Glucuronide M1 [periplasm]. Indanyl Glucuronide M1 diffusion extracellular to periplasm, no gene assigned.
- H+ [periplasm] + Indanyl Glucuronide M1 [periplasm] -> H+ [cytosol] + Indanyl Glucuronide M1 [cytosol]. Glucuronate transport in via proton symport Indanyl Glucuronide M1, periplasmatic, no gene assigned.
- Indinavir [cytosol] -> Indinavir [periplasm]. beta-glucuronidase reaction product export Indinavir, periplasmatic, no gene assigned.
- Indinavir [extracellular space] <-> Indinavir [periplasm]. Indinavir diffusion extracellular to periplasm, no gene assigned.
- Isethionic acid [extracellular space] <-> Isethionic acid [periplasm]. Isethionic acid diffusion extracellular to periplasm, no gene assigned.
- ATP [cytosol] + H2O [cytosol] + Isethionic acid [periplasm] -> ADP [cytosol] + H+ [cytosol] + Isethionic acid [cytosol] + phosphate [cytosol]. isethionate transport via ABC system, periplasmatic, no gene assigned.
- Isoniazid [extracellular space] <-> Isoniazid [periplasm]. Isoniazid diffusion extracellular to periplasm, no gene assigned.
- Isoniazid [periplasm] <-> Isoniazid [cytosol]. Isoniazid permease, periplasmatic, no gene assigned.
- Isosorbide 5-Mononitrate 2-Beta-D-Glucuronide [extracellular space] <-> Isosorbide 5-Mononitrate 2-Beta-D-Glucuronide [periplasm]. Isosorbide 5-Mononitrate 2-Beta-D-Glucuronide diffusion extracellular to periplasm, no gene assigned.
- H+ [periplasm] + Isosorbide 5-Mononitrate 2-Beta-D-Glucuronide [periplasm] -> H+ [cytosol] + Isosorbide 5-Mononitrate 2-Beta-D-Glucuronide [cytosol]. Glucuronate transport in via proton symport Isosorbide 5-Mononitrate 2-Beta-D-Glucuronide, periplasmatic, no gene assigned.
- Isosorbide 5-Mononitrate [cytosol] -> Isosorbide 5-Mononitrate [periplasm]. beta-glucuronidase reaction product export Isosorbide 5-Mononitrate, periplasmatic, no gene assigned.
- Isosorbide 5-Mononitrate [extracellular space] <-> Isosorbide 5-Mononitrate [periplasm]. Isosorbide 5-Mononitrate  diffusion extracellular to periplasm, no gene assigned.
- Ketoprofen Glucuronide [extracellular space] <-> Ketoprofen Glucuronide [periplasm]. Ketoprofen Glucuronide diffusion extracellular to periplasm, no gene assigned.
- H+ [periplasm] + Ketoprofen Glucuronide [periplasm] -> H+ [cytosol] + Ketoprofen Glucuronide [cytosol]. Glucuronate transport in via proton symport Ketoprofen Glucuronide, periplasmatic, no gene assigned.
- Ketoprofen (2-(3-Benzoylphenyl)Propionic Acid) [cytosol] -> Ketoprofen (2-(3-Benzoylphenyl)Propionic Acid) [periplasm]. beta-glucuronidase reaction product export Ketoprofen (2-(3-Benzoylphenyl)Propionic Acid), periplasmatic, no gene assigned.
- Ketoprofen (2-(3-Benzoylphenyl)Propionic Acid) [extracellular space] <-> Ketoprofen (2-(3-Benzoylphenyl)Propionic Acid) [periplasm]. Ketoprofen (2-(3-Benzoylphenyl)Propionic Acid) diffusion extracellular to periplasm, no gene assigned.
- potassium [extracellular space] <-> potassium [periplasm]. potassium diffusion extracellular to periplasm, no gene assigned.
- potassium [periplasm] <-> potassium [cytosol]. potassium transport via uniport reversible (facilitated diffusion), periplasmatic, no gene assigned.
- H+ [periplasm] + potassium [cytosol] -> H+ [cytosol] + potassium [periplasm]. potassium proton antiporter irreversible, periplasmatic, no gene assigned.
- Lactulose [extracellular space] <-> Lactulose [periplasm]. Lactulose diffusion extracellular to periplasm, no gene assigned.
- H+ [periplasm] + Lactulose [periplasm] <-> H+ [cytosol] + Lactulose [cytosol]. Lactulose transport via proton symport, periplasmatic, no gene assigned.
- D-lactate [extracellular space] <-> D-lactate [periplasm]. D-lactate diffusion extracellular to periplasm, no gene assigned.
- H+ [periplasm] + D-lactate [periplasm] <-> H+ [cytosol] + D-lactate [cytosol]. D-Lactate Transport via Proton Symport, periplasmatic, no gene assigned.
- L-lactate [extracellular space] <-> L-lactate [periplasm]. L-lactate diffusion extracellular to periplasm, no gene assigned.
- H+ [periplasm] + L-lactate [periplasm] <-> H+ [cytosol] + L-lactate [cytosol]. L-Lactate Reversible Transport via Proton Symport, periplasmatic, no gene assigned.
- Lactose [extracellular space] <-> Lactose [periplasm]. Lactose diffusion extracellular to periplasm, no gene assigned.
- ATP [cytosol] + H2O [cytosol] + Lactose [periplasm] -> ADP [cytosol] + H+ [cytosol] + Lactose [cytosol] + phosphate [cytosol]. lactose transport via ABC system (import), periplasmatic, no gene assigned.
- H+ [periplasm] + Lactose [periplasm] <-> H+ [cytosol] + Lactose [cytosol]. Lactose transport via proton symport, periplasmatic, no gene assigned.
- L-cysteate(1-) [extracellular space] <-> L-cysteate(1-) [periplasm]. L-cysteate(1-) diffusion extracellular to periplasm, no gene assigned.
- L-cysteate(1-) [periplasm] + ATP [cytosol] + H2O [cytosol] -> L-cysteate(1-) [cytosol] + ADP [cytosol] + H+ [cytosol] + phosphate [cytosol]. L-cysteate transport via ABC system, periplasmatic, no gene assigned.
- L-leucine [extracellular space] <-> L-leucine [periplasm]. L-leucine diffusion extracellular to periplasm, no gene assigned.
- ATP [cytosol] + H2O [cytosol] + L-leucine [periplasm] -> ADP [cytosol] + H+ [cytosol] + L-leucine [cytosol] + phosphate [cytosol]. L-leucine transport via ABC system, periplasmatic, no gene assigned.
- H+ [periplasm] + L-leucine [periplasm] <-> H+ [cytosol] + L-leucine [cytosol]. L-leucine reversible transport via proton symport, periplasmatic, no gene assigned.
- Losartan-E3174/ losartan-M6 [cytosol] -> Losartan-E3174/ losartan-M6 [periplasm]. beta-glucuronidase reaction product export Losartan-E3174/ losartan-M6, periplasmatic, no gene assigned.
- Losartan-E3174/ losartan-M6 [extracellular space] <-> Losartan-E3174/ losartan-M6 [periplasm]. Losartan-E3174/ losartan-M6 diffusion extracellular to periplasm, no gene assigned.
- Losartan-N1-glucuronide [extracellular space] <-> Losartan-N1-glucuronide [periplasm]. Losartan-N1-glucuronide diffusion extracellular to periplasm, no gene assigned.
- H+ [periplasm] + Losartan-N1-glucuronide [periplasm] -> H+ [cytosol] + Losartan-N1-glucuronide [cytosol]. Glucuronate transport in via proton symport Losartan-N1-glucuronide, periplasmatic, no gene assigned.
- Losartan-M4 (glucuronide derivative) [extracellular space] <-> Losartan-M4 (glucuronide derivative) [periplasm]. Losartan-M4 (glucuronide derivative) diffusion extracellular to periplasm, no gene assigned.
- H+ [periplasm] + Losartan-M4 (glucuronide derivative) [periplasm] -> H+ [cytosol] + Losartan-M4 (glucuronide derivative) [cytosol]. Glucuronate transport in via proton symport Losartan-M4 (glucuronide derivative), periplasmatic, no gene assigned.
- Losartan-N2-glucuronide / Losartan-M7 [extracellular space] <-> Losartan-N2-glucuronide / Losartan-M7 [periplasm]. Losartan-N2-glucuronide / Losartan-M7 diffusion extracellular to periplasm, no gene assigned.
- H+ [periplasm] + Losartan-N2-glucuronide / Losartan-M7 [periplasm] -> H+ [cytosol] + Losartan-N2-glucuronide / Losartan-M7 [cytosol]. Glucuronate transport in via proton symport Losartan-N2-glucuronide / Losartan-M7, periplasmatic, no gene assigned.
- Losartan [cytosol] -> Losartan [periplasm]. beta-glucuronidase reaction product export Losartan, periplasmatic, no gene assigned.
- Losartan [extracellular space] <-> Losartan [periplasm]. Losartan diffusion extracellular to periplasm, no gene assigned.
- Glycodeoxycholic Acid [extracellular space] <-> Glycodeoxycholic Acid [periplasm]. Glycodeoxycholic Acid diffusion extracellular to periplasm, no gene assigned.
- Maltohexaose [extracellular space] <-> Maltohexaose [periplasm]. Maltohexaose diffusion extracellular to periplasm, no gene assigned.
- ATP [cytosol] + H2O [cytosol] + Maltohexaose [periplasm] -> ADP [cytosol] + H+ [cytosol] + Maltohexaose [cytosol] + phosphate [cytosol]. maltohexaose transport via ABC system, periplasmatic, no gene assigned.
- maltotriose [extracellular space] <-> maltotriose [periplasm]. maltotriose diffusion extracellular to periplasm, no gene assigned.
- ATP [cytosol] + H2O [cytosol] + maltotriose [periplasm] -> ADP [cytosol] + H+ [cytosol] + maltotriose [cytosol] + phosphate [cytosol]. Maltotriose transport via ABC system, periplasmatic (EC 3.6.3), no gene assigned.
- Maltose [extracellular space] <-> Maltose [periplasm]. Maltose diffusion extracellular to periplasm, no gene assigned.
- ATP [cytosol] + H2O [cytosol] + Maltose [periplasm] -> ADP [cytosol] + H+ [cytosol] + Maltose [cytosol] + phosphate [cytosol]. maltose transport via ABC system, periplasmatic (EC 3.6.3.19), no gene assigned.
- Maltose [periplasm] + Phosphoenolpyruvate [cytosol] -> Maltose 6-phosphate [cytosol] + Pyruvate [cytosol]. maltose transport via PEP:Pyr PTS, periplasmatic, no gene assigned.
- L-malate [extracellular space] <-> L-malate [periplasm]. (S)-malate(2-) diffusion extracellular to periplasm, no gene assigned.
- 2 H+ [periplasm] + L-malate [periplasm] -> 2 H+ [cytosol] + L-malate [cytosol]. Malate transport via proton symport (2 H), periplasmatic, no gene assigned.
- H+ [periplasm] + L-malate [periplasm] <-> H+ [cytosol] + L-malate [cytosol]. L-malate reversible transport via proton symport, periplasmatic, no gene assigned.
- D-Mannose 6-phosphate [extracellular space] <-> D-Mannose 6-phosphate [periplasm]. D-Mannose 6-phosphate diffusion extracellular to periplasm, no gene assigned.
- D-Mannose 6-phosphate [periplasm] + 2 phosphate [cytosol] -> D-Mannose 6-phosphate [cytosol] + 2 phosphate [periplasm]. Mannose-6-phosphate transport via phosphate antiport, periplasmatic, no gene assigned.
- mannotriose (beta-1,4) [extracellular space] <-> mannotriose (beta-1,4) [periplasm]. mannotriose (beta-1,4) diffusion extracellular to periplasm, no gene assigned.
- ATP [cytosol] + H2O [cytosol] + mannotriose (beta-1,4) [periplasm] -> ADP [cytosol] + H+ [cytosol] + mannotriose (beta-1,4) [cytosol] + phosphate [cytosol]. mannotriose transport via ABC transporter, periplasmatic, no gene assigned.
- D-Mannose [extracellular space] <-> D-Mannose [periplasm]. D-Mannose diffusion extracellular to periplasm, no gene assigned.
- ATP [cytosol] + H2O [cytosol] + D-Mannose [periplasm] -> ADP [cytosol] + H+ [cytosol] + D-Mannose [cytosol] + phosphate [cytosol]. mannose transport via ABC transporter, periplasmatic, no gene assigned.
- D-Mannose [periplasm] + Phosphoenolpyruvate [cytosol] -> D-Mannose 6-phosphate [cytosol] + Pyruvate [cytosol]. D-mannose transport via PEP:Pyr PTS, periplasmatic, no gene assigned.
- Midazolam-Glucuronide [extracellular space] <-> Midazolam-Glucuronide [periplasm]. Midazolam-Glucuronide diffusion extracellular to periplasm, no gene assigned.
- H+ [periplasm] + Midazolam-Glucuronide [periplasm] -> H+ [cytosol] + Midazolam-Glucuronide [cytosol]. Glucuronate transport in via proton symport Midazolam-glucuronide, periplasmatic, no gene assigned.
- Midazolam Glucuronide [extracellular space] <-> Midazolam Glucuronide [periplasm]. Midazolam Glucuronide diffusion extracellular to periplasm, no gene assigned.
- H+ [periplasm] + Midazolam Glucuronide [periplasm] -> H+ [cytosol] + Midazolam Glucuronide [cytosol]. Glucuronate transport in via proton symport Midazolam Glucuronide, periplasmatic, no gene assigned.
- Midazolam [cytosol] -> Midazolam [periplasm]. beta-glucuronidase reaction product export Midazolam, periplasmatic, no gene assigned.
- Midazolam [extracellular space] <-> Midazolam [periplasm]. Midazolam diffusion extracellular to periplasm, no gene assigned.
- Melibiose [extracellular space] <-> Melibiose [periplasm]. Melibiose diffusion extracellular to periplasm, no gene assigned.
- H+ [periplasm] + Melibiose [periplasm] <-> H+ [cytosol] + Melibiose [cytosol]. Melibiose transport in via symport, reversible, periplasmatic, no gene assigned.
- methanol [extracellular space] <-> methanol [periplasm]. methanol diffusion extracellular to periplasm, no gene assigned.
- methanol [periplasm] <-> methanol [cytosol]. Methanol Diffusion, periplasmatic, no gene assigned.
- L-methionyl-L-alanine [extracellular space] <-> L-methionyl-L-alanine [periplasm]. L-methionyl-L-alanine diffusion extracellular to periplasm, no gene assigned.
- ATP [cytosol] + H2O [cytosol] + L-methionyl-L-alanine [periplasm] -> ADP [cytosol] + H+ [cytosol] + L-methionyl-L-alanine [cytosol] + phosphate [cytosol]. L-methionyl-L-alanine transport via ABC system, periplasmatic, no gene assigned.
- L-methionine-R-sulfoxide [extracellular space] <-> L-methionine-R-sulfoxide [periplasm]. L-methionine-R-sulfoxide diffusion extracellular to periplasm, no gene assigned.
- ATP [cytosol] + H2O [cytosol] + L-methionine-R-sulfoxide [periplasm] -> ADP [cytosol] + H+ [cytosol] + L-methionine-R-sulfoxide [cytosol] + phosphate [cytosol]. L-methionine R-oxide transport via ABC system, periplasmatic, no gene assigned.
- L-Methionine Sulfoxide [extracellular space] <-> L-Methionine Sulfoxide [periplasm]. L-Methionine Sulfoxide diffusion extracellular to periplasm, no gene assigned.
- ATP [cytosol] + H2O [cytosol] + L-Methionine Sulfoxide [periplasm] -> ADP [cytosol] + H+ [cytosol] + L-Methionine Sulfoxide [cytosol] + phosphate [cytosol]. L-methionine S-oxide transport via ABC system, periplasmatic, no gene assigned.
- D-Methionine [extracellular space] <-> D-Methionine [periplasm]. D-Methionine diffusion extracellular to periplasm, no gene assigned.
- ATP [cytosol] + H2O [cytosol] + D-Methionine [periplasm] -> ADP [cytosol] + H+ [cytosol] + D-Methionine [cytosol] + phosphate [cytosol]. D-methionine transport via ABC system, periplasmatic, no gene assigned.
- L-methionine [extracellular space] <-> L-methionine [periplasm]. L-methionine diffusion extracellular to periplasm, no gene assigned.
- magnesium [extracellular space] <-> magnesium [periplasm]. magnesium diffusion extracellular to periplasm, no gene assigned.
- ATP [cytosol] + H2O [cytosol] + magnesium [periplasm] -> ADP [cytosol] + H+ [cytosol] + magnesium [cytosol] + phosphate [cytosol]. magnesium transport via ABC system, periplasmatic, no gene assigned.
- magnesium [cytosol] <-> magnesium [periplasm]. magnesium transport in/out via permease (no H+), periplasmatic, no gene assigned.
- Misonidazole Glucuronide [extracellular space] <-> Misonidazole Glucuronide [periplasm]. Misonidazole Glucuronide diffusion extracellular to periplasm, no gene assigned.
- H+ [periplasm] + Misonidazole Glucuronide [periplasm] -> H+ [cytosol] + Misonidazole Glucuronide [cytosol]. Glucuronate transport in via proton symport Misonidazole Glucuronide, periplasmatic, no gene assigned.
- Misonidazole [cytosol] -> Misonidazole [periplasm]. beta-glucuronidase reaction product export Misonidazole, periplasmatic, no gene assigned.
- Misonidazole [extracellular space] <-> Misonidazole [periplasm]. Misonidazole diffusion extracellular to periplasm, no gene assigned.
- Menaquinone 8 [cytosol] <-> Menaquinone 8 [periplasm]. Menaquinone Secretion/ Uptake (Menaquinone 8), periplasmatic, no gene assigned.
- Menaquinone 8 [extracellular space] <-> Menaquinone 8 [periplasm]. Menaquinone 8 diffusion extracellular to periplasm, no gene assigned.
- Mn2+ [extracellular space] <-> Mn2+ [periplasm]. Mn2+ diffusion extracellular to periplasm, no gene assigned.
- H+ [periplasm] + Mn2+ [periplasm] -> H+ [cytosol] + Mn2+ [cytosol]. manganese transport in via proton symport, periplasmatic, no gene assigned.

Subsystem: Transport, periplasmatic